A KEGG organism pathway
Organism: Neisseria canis (Prokaryotes > Bacteria > Betaproteobacteria > Neisseria) (part 2 of 2)
Genes are placed on KEGG's reference pathway by orthology. The organism may not use every step.

## Further reactions
  5,10-Methylenetetrahydrofolate <=> 5-Methyltetrahydrofolate. 5-Methyltetrahydrofolate + NAD+ <=> 5,10-Methylenetetrahydrofolate + NADH + H+ (R07168, EC 1.5.1.54). Catalysed by methylenetetrahydrofolate reductase (NADH): metF (NCTC10296_01668).
  (2R)-3-Sulfolactate <=> 3-Sulfopyruvate. (2R)-3-Sulfolactate + NAD+ <=> 3-Sulfopyruvate + NADH + H+ (R07136, EC 1.1.1.37). Catalysed by malate dehydrogenase: mdh.
  L-Aspartate <=> 4-Phospho-L-aspartate. ATP + L-Aspartate <=> ADP + 4-Phospho-L-aspartate (R00480, EC 2.7.2.4). Catalysed by aspartate kinase: lysC (NCTC10296_01441).
  4-Phospho-L-aspartate <=> L-Aspartate 4-semialdehyde. L-Aspartate 4-semialdehyde + Orthophosphate + NADP+ <=> 4-Phospho-L-aspartate + NADPH + H+ (R02291, EC 1.2.1.11). Catalysed by aspartate-semialdehyde dehydrogenase: asd (NCTC10296_00191).
  (S)-Malate <=> Pyruvate + CO2. (S)-Malate + NADP+ <=> Pyruvate + CO2 + NADPH + H+ (R00216, EC 1.1.1.40). Catalysed by malate dehydrogenase (oxaloacetate-decarboxylating)(NADP+): maeB (NCTC10296_00066).
  Thiosulfate <=> Tetrathionate. 2 Thiosulfate + 2 Ferricytochrome c <=> Tetrathionate + 2 Ferrocytochrome c (R00029, EC 1.8.2.2). Catalysed by thiosulfate dehydrogenase: NCTC10296_01013.
  Nitric oxide <=> Nitrous oxide. 2 Nitric oxide + 2 Ferrocytochrome c + 2 H+ <=> Nitrous oxide + 2 Ferricytochrome c + H2O (R00294, EC 1.7.2.5). Catalysed by nitric oxide reductase subunit B: nor (NCTC10296_02137).
  Acetaldehyde <=> Acetate. Acetaldehyde + NAD+ + H2O <=> Acetate + NADH + H+ (R00710, EC 1.2.1.3). Catalysed by aldehyde dehydrogenase (NAD+): aldA_1 (NCTC10296_00768), aldA_3 (NCTC10296_01394).
  Glycolate <=> Glyoxylate. Glycolate + NAD+ <=> Glyoxylate + NADH + H+ (R00717, EC 1.1.1.29). Catalysed by glycerate dehydrogenase: hprA.
  Succinate <=> Succinyl-CoA. Succinyl-CoA + Acetate <=> Acetyl-CoA + Succinate (R10343, EC 2.8.3.18). Catalysed by succinyl-CoA:acetate CoA-transferase: scpC (NCTC10296_02102).
  (S)-Malate <=> Glyoxylate. (S)-Malate + CoA <=> Acetyl-CoA + H2O + Glyoxylate (R00472, EC 2.3.3.9). Catalysed by malate synthase: glcB (NCTC10296_01206).
  Pyruvate <=> Phosphoenolpyruvate. ATP + Pyruvate <=> ADP + Phosphoenolpyruvate (R00200, EC 2.7.1.40). Catalysed by pyruvate kinase: pykA (NCTC10296_00775).
  Pyruvate <=> Acetyl-CoA. Pyruvate + CoA + NAD+ <=> Acetyl-CoA + CO2 + NADH + H+ (R00209, EC 1.2.1.104). Catalysed by pyruvate dehydrogenase E1 component: aceE (NCTC10296_01895); dihydrolipoyl dehydrogenase: pdhD (NCTC10296_00323), lpdA (NCTC10296_01893), lpd (NCTC10296_02248); pyruvate dehydrogenase E2 component (dihydrolipoyllysine-residue acetyltransferase): aceF (NCTC10296_01894).
  Succinate semialdehyde <=> Succinate. Succinate semialdehyde + NAD+ + H2O <=> Succinate + NADH + H+ (R00713, EC 1.2.1.16, 1.2.1.24). Catalysed by succinate-semialdehyde dehydrogenase / glutarate-semialdehyde dehydrogenase: gabD; succinate-semialdehyde dehydrogenase: sad (NCTC10296_01983).
  Succinate semialdehyde <=> Succinate. Succinate semialdehyde + NADP+ + H2O <=> Succinate + NADPH + H+ (R00714, EC 1.2.1.16, 1.2.1.79). Catalysed by succinate-semialdehyde dehydrogenase / glutarate-semialdehyde dehydrogenase: gabD; succinate-semialdehyde dehydrogenase: sad.
  2-Oxoglutarate <=> Succinyl-CoA. 2-Oxoglutarate + CoA + NAD+ <=> Succinyl-CoA + CO2 + NADH + H+ (R08549, EC 1.2.1.105). Catalysed by 2-oxoglutarate dehydrogenase E1 component: sucA (NCTC10296_02246); dihydrolipoyl dehydrogenase: pdhD, lpdA, lpd; 2-oxoglutarate dehydrogenase E2 component (dihydrolipoamide succinyltransferase): sucB (NCTC10296_02247).
  L-Glutamate <=> L-Glutamyl-tRNA(Glu). tRNA(Glu) + L-Glutamate + ATP <=> L-Glutamyl-tRNA(Glu) + Diphosphate + AMP (R05578, EC 6.1.1.17). Catalysed by glutamyl-tRNA synthetase: gltX (NCTC10296_00605).
  L-Glutamyl-tRNA(Glu) <=> (S)-4-Amino-5-oxopentanoate. L-Glutamyl-tRNA(Glu) + NADPH + H+ <=> (S)-4-Amino-5-oxopentanoate + tRNA(Glu) + NADP+ (R04109, EC 1.2.1.70). Catalysed by glutamyl-tRNA reductase: hemA (NCTC10296_01669).
  (S)-4-Amino-5-oxopentanoate <=> 5-Aminolevulinate. 5-Aminolevulinate <=> (S)-4-Amino-5-oxopentanoate (R02272, EC 5.4.3.8). Catalysed by glutamate-1-semialdehyde 2,1-aminomutase: hemL (NCTC10296_00466).
  5-Aminolevulinate <=> Porphobilinogen. 2 5-Aminolevulinate <=> Porphobilinogen + 2 H2O (R00036, EC 4.2.1.24). Catalysed by porphobilinogen synthase: hemB (NCTC10296_01274).
  Porphobilinogen <=> Hydroxymethylbilane. 4 Porphobilinogen + H2O <=> Hydroxymethylbilane + 4 Ammonia (R00084, EC 2.5.1.61). Catalysed by hydroxymethylbilane synthase: hemC (NCTC10296_02142).
  Hydroxymethylbilane <=> Uroporphyrinogen III. Hydroxymethylbilane <=> Uroporphyrinogen III + H2O (R03165, EC 4.2.1.75). Catalysed by uroporphyrinogen-III synthase: hemD (NCTC10296_02140).
  Uroporphyrinogen III <=> Precorrin 2. 2 S-Adenosyl-L-methionine + Uroporphyrinogen III <=> 2 S-Adenosyl-L-homocysteine + Precorrin 2 (R03194, EC 2.1.1.107). Catalysed by uroporphyrin-III C-methyltransferase / precorrin-2 dehydrogenase / sirohydrochlorin ferrochelatase: cysG (NCTC10296_00710); uroporphyrin-III C-methyltransferase: hemX (NCTC10296_02139).
  Precorrin 2 <=> Sirohydrochlorin. Precorrin 2 + NAD+ <=> Sirohydrochlorin + NADH + H+ (R03947, EC 1.3.1.76). Catalysed by uroporphyrin-III C-methyltransferase / precorrin-2 dehydrogenase / sirohydrochlorin ferrochelatase: cysG.
  Isocitrate <=> Glyoxylate. Isocitrate <=> Succinate + Glyoxylate (R00479, EC 4.1.3.1). Catalysed by isocitrate/methylisocitrate lyase: prpB_1.
  D-Ribose 5-phosphate <=> 5-Phospho-alpha-D-ribose 1-diphosphate. ATP + D-Ribose 5-phosphate <=> AMP + 5-Phospho-alpha-D-ribose 1-diphosphate (R01049, EC 2.7.6.1). Catalysed by ribose-phosphate pyrophosphokinase: prs (NCTC10296_00256).
  L-Serine <=> O-Acetyl-L-serine. L-Serine + Acetyl-CoA <=> O-Acetyl-L-serine + CoA (R00586, EC 2.3.1.30). Catalysed by serine O-acetyltransferase: cysE_1 (NCTC10296_02061), cysE_2 (NCTC10296_02402).
  Hydrogen sulfide + O-Acetyl-L-serine <=> Acetate + L-Cysteine. O-Acetyl-L-serine + Hydrogen sulfide <=> L-Cysteine + Acetate (R00897, EC 2.5.1.47). Catalysed by cysteine synthase: cysK (NCTC10296_01459).
  L-Serine <=> 5,10-Methylenetetrahydromethanopterin. L-Serine + 5,6,7,8-Tetrahydromethanopterin <=> 5,10-Methylenetetrahydromethanopterin + Glycine + H2O (R09099, EC 2.1.2.1). Catalysed by glycine hydroxymethyltransferase: glyA.
  2-Phospho-D-glycerate <=> 3-Phospho-D-glycerate (R01518, EC 5.4.2.11). Catalysed by 2,3-bisphosphoglycerate-dependent phosphoglycerate mutase: gpmA_1 (NCTC10296_00664).
  alpha-D-Glucose 6-phosphate <=> beta-D-Fructose 6-phosphate (R02740, EC 5.3.1.9). Catalysed by glucose-6-phosphate isomerase: pgi2.
  4-Hydroxybenzoate <=> Phenol. 4-Hydroxybenzoate <=> Phenol + CO2 (R01238, EC 4.1.1.61). Catalysed by flavin prenyltransferase: NCTC10296_01469.
  2,3-Dihydroxytoluene <=> 2-Hydroxy-6-keto-2,4-heptadienoate. 2,3-Dihydroxytoluene + Oxygen <=> 2-Hydroxy-6-keto-2,4-heptadienoate (R04089, EC 1.13.11.2). Catalysed by catechol 2,3-dioxygenase: xylE.
  S-Formylglutathione <=> Formate. S-Formylglutathione + H2O <=> Formate + Glutathione (R00527, EC 3.1.2.12). Catalysed by S-formylglutathione hydrolase: yeiG (NCTC10296_00897).
  Toluene <=> o-Cresol. Toluene + Oxygen + NADH + H+ <=> o-Cresol + NAD+ + H2O (R03560, EC 1.14.13.243). Catalysed by phenol/toluene 2-monooxygenase (NADH) P3/A3: tmoA; phenol/toluene 2-monooxygenase (NADH) P1/A1: mphL; phenol/toluene 2-monooxygenase (NADH) P2/A2: dmpM; phenol/toluene 2-monooxygenase (NADH) P4/A4: NCTC10296_00920; phenol/toluene 2-monooxygenase (NADH) P5/A5: mphP; phenol/toluene 2-monooxygenase (NADH) P0/A0: NCTC10296_00924.
  o-Cresol <=> 2,3-Dihydroxytoluene. o-Cresol + Oxygen + NADH + H+ <=> 2,3-Dihydroxytoluene + NAD+ + H2O (R03608, EC 1.14.13.243). Catalysed by phenol/toluene 2-monooxygenase (NADH) P3/A3: tmoA; phenol/toluene 2-monooxygenase (NADH) P1/A1: mphL; phenol/toluene 2-monooxygenase (NADH) P2/A2: dmpM; phenol/toluene 2-monooxygenase (NADH) P4/A4: NCTC10296_00920; phenol/toluene 2-monooxygenase (NADH) P5/A5: mphP; phenol/toluene 2-monooxygenase (NADH) P0/A0: NCTC10296_00924.
  D-Gluconic acid <=> 2-Keto-D-gluconic acid. D-Gluconic acid + FAD <=> 2-Keto-D-gluconic acid + FADH2 (R01741, EC 1.1.99.3). Catalysed by gluconate 2-dehydrogenase (acceptor) , cytochrome c subunit: adhB_1 (NCTC10296_01014).
  L-Aspartate 4-semialdehyde <=> (2S,4S)-4-Hydroxy-2,3,4,5-tetrahydrodipicolinate. L-Aspartate 4-semialdehyde + Pyruvate <=> (2S,4S)-4-Hydroxy-2,3,4,5-tetrahydrodipicolinate + H2O (R10147, EC 4.3.3.7). Catalysed by 4-hydroxy-tetrahydrodipicolinate synthase: dapA_1 (NCTC10296_00380), dapA_2 (NCTC10296_02263).
  Ammonia <=> L-Glutamine. ATP + L-Glutamate + Ammonia <=> ADP + Orthophosphate + L-Glutamine (R00253, EC 6.3.1.2). Catalysed by glutamine synthetase: glnA (NCTC10296_00356).
  Acrylic acid <=> Acrylamide. Acrylic acid + Ammonia <=> Acrylamide + H2O (R05551, EC 3.5.1.4). Catalysed by amidase: gatA_1 (NCTC10296_00205).
  O-Succinyl-L-homoserine + Hydrogen sulfide <=> L-Homocysteine + Succinate (R01288, EC 2.5.1.-). Catalysed by O-succinylhomoserine sulfhydrylase: metZ (NCTC10296_01924).
  3-Oxoadipate <=> 2-Maleylacetate. 3-Oxoadipate + NAD+ <=> 2-Maleylacetate + NADH + H+ (R02988, EC 1.3.1.32). Catalysed by maleylacetate reductase: tfdF (NCTC10296_00767).
  3-Oxoadipate <=> 2-Maleylacetate. 3-Oxoadipate + NADP+ <=> 2-Maleylacetate + NADPH + H+ (R02989, EC 1.3.1.32). Catalysed by maleylacetate reductase: tfdF.
  3-Oxoadipate <=> 3-Oxoadipyl-CoA. Succinyl-CoA + 3-Oxoadipate <=> Succinate + 3-Oxoadipyl-CoA (R02990, EC 2.8.3.6). Catalysed by 3-oxoadipate CoA-transferase, alpha subunit: pcaI (NCTC10296_00755); 3-oxoadipate CoA-transferase, beta subunit: pcaJ (NCTC10296_00756).
  Thiosulfate <=> Sulfite. Thiosulfate + Cyanide ion <=> Sulfite + Thiocyanate (R01931, EC 2.8.1.1). Catalysed by thiosulfate sulfurtransferase: pspE (NCTC10296_00370).
  D-Glucose 1-phosphate <=> UDP-glucose. UTP + D-Glucose 1-phosphate <=> Diphosphate + UDP-glucose (R00289, EC 2.7.7.9). Catalysed by UTP--glucose-1-phosphate uridylyltransferase: gtaB (NCTC10296_00151).
  O-Phospho-L-serine <=> L-Serine. O-Phospho-L-serine + H2O <=> L-Serine + Orthophosphate (R00582, EC 3.1.3.3). Catalysed by phosphoserine phosphatase: serB (NCTC10296_01305).
  (R)-Lactate <=> Pyruvate. (R)-Lactate + NAD+ <=> Pyruvate + NADH + H+ (R00704, EC 1.1.1.28). Catalysed by D-lactate dehydrogenase (quinone): dld (NCTC10296_01204).
  Ethanol <=> Acetaldehyde. Ethanol + NAD+ <=> Acetaldehyde + NADH + H+ (R00754, EC 1.1.1.1). Catalysed by alcohol dehydrogenase: adhB_2 (NCTC10296_01131).
  D-Fructose 1-phosphate <=> Glycerone phosphate. D-Fructose 1-phosphate <=> Glycerone phosphate + D-Glyceraldehyde (R02568, EC 4.1.2.13). Catalysed by fructose-bisphosphate aldolase, class II: fda.
  beta-D-Glucose <=> beta-D-Glucose 6-phosphate. ATP + beta-D-Glucose <=> ADP + beta-D-Glucose 6-phosphate (R01600, EC 2.7.1.2). Catalysed by glucokinase: glk (NCTC10296_00314).
  alpha-D-Glucose <=> alpha-D-Glucose 6-phosphate. ATP + alpha-D-Glucose <=> ADP + alpha-D-Glucose 6-phosphate (R01786, EC 2.7.1.2). Catalysed by glucokinase: glk.
  D-Glucose 1-phosphate <=> alpha-D-Glucose 6-phosphate (R00959, EC 5.4.2.2). Catalysed by phosphomannomutase / phosphoglucomutase: algC (NCTC10296_02336).
  Butanal <=> Butanoyl-CoA. Butanal + CoA + NAD+ <=> Butanoyl-CoA + NADH + H+ (R01172, EC 1.2.1.10, 1.2.1.87). Catalysed by acetaldehyde/propanal dehydrogenase: bphJ.
  Pyridoxamine <=> Pyridoxal. Pyridoxamine + H2O + Oxygen <=> Pyridoxal + Ammonia + Hydrogen peroxide (R01710, EC 1.4.3.5). Catalysed by pyridoxamine 5'-phosphate oxidase: pdxH (NCTC10296_01671).
  Pyridoxine <=> Pyridoxal. Pyridoxine + Oxygen <=> Pyridoxal + Hydrogen peroxide (R01711, EC 1.4.3.5). Catalysed by pyridoxamine 5'-phosphate oxidase: pdxH.
  L-Homoserine <=> O-Phospho-L-homoserine. ATP + L-Homoserine <=> ADP + O-Phospho-L-homoserine (R01771, EC 2.7.1.39). Catalysed by homoserine kinase type II: thrB (NCTC10296_00461).
  O-Phospho-L-homoserine <=> L-Threonine. O-Phospho-L-homoserine + H2O <=> L-Threonine + Orthophosphate (R01466, EC 4.2.3.1). Catalysed by threonine synthase: thrC (NCTC10296_01886).
  L-Threonine <=> Glycine. L-Threonine <=> Glycine + Acetaldehyde (R00751, EC 4.1.2.48). Catalysed by threonine aldolase: ltaE (NCTC10296_00679).
  L-Homoserine <=> L-Aspartate 4-semialdehyde. L-Homoserine + NAD+ <=> L-Aspartate 4-semialdehyde + NADH + H+ (R01773, EC 1.1.1.3). Catalysed by homoserine dehydrogenase: hom (NCTC10296_01237).
  L-Homoserine <=> L-Aspartate 4-semialdehyde. L-Homoserine + NADP+ <=> L-Aspartate 4-semialdehyde + NADPH + H+ (R01775, EC 1.1.1.3). Catalysed by homoserine dehydrogenase: hom.
  L-Homoserine <=> O-Succinyl-L-homoserine. Succinyl-CoA + L-Homoserine <=> CoA + O-Succinyl-L-homoserine (R01777, EC 2.3.1.46). Catalysed by homoserine O-acetyltransferase/O-succinyltransferase: metX (NCTC10296_01899).
  (S)-Lactate <=> Pyruvate. (S)-Lactate + NAD+ <=> Pyruvate + NADH + H+ (R00703, EC 1.1.1.27). Catalysed by L-lactate dehydrogenase: ldhA (NCTC10296_00372).
  4-Hydroxyphenylacetate <=> 3,4-Dihydroxyphenylacetate. 4-Hydroxyphenylacetate + Oxygen + NADH + H+ <=> 3,4-Dihydroxyphenylacetate + NAD+ + H2O (R02698, EC 1.14.14.9). Catalysed by flavin reductase (NADH): hpaC (NCTC10296_01006).
  N-Succinyl-LL-2,6-diaminoheptanedioate <=> LL-2,6-Diaminoheptanedioate. N-Succinyl-LL-2,6-diaminoheptanedioate + H2O <=> Succinate + LL-2,6-Diaminoheptanedioate (R02734, EC 3.5.1.18). Catalysed by succinyl-diaminopimelate desuccinylase: dapE (NCTC10296_02060).
  LL-2,6-Diaminoheptanedioate <=> meso-2,6-Diaminoheptanedioate (R02735, EC 5.1.1.7). Catalysed by diaminopimelate epimerase: dapF (NCTC10296_01457).
  meso-2,6-Diaminoheptanedioate <=> L-Lysine. meso-2,6-Diaminoheptanedioate <=> L-Lysine + CO2 (R00451, EC 4.1.1.20). Catalysed by diaminopimelate decarboxylase: lysA (NCTC10296_00580).
  2-Chloromaleylacetate <=> 2-Maleylacetate. 2-Chloromaleylacetate + NADH <=> 2-Maleylacetate + NAD+ + Cl- (R05355, EC 1.3.1.32). Catalysed by maleylacetate reductase: tfdF.
  O-Phospho-L-serine <=> 3-Phosphonooxypyruvate. O-Phospho-L-serine + 2-Oxoglutarate <=> 3-Phosphonooxypyruvate + L-Glutamate (R04173, EC 2.6.1.52). Catalysed by phosphoserine aminotransferase: serC (NCTC10296_01340).
  2,3,4,5-Tetrahydrodipicolinate <=> (2S,4S)-4-Hydroxy-2,3,4,5-tetrahydrodipicolinate. 2,3,4,5-Tetrahydrodipicolinate + NAD+ + H2O <=> (2S,4S)-4-Hydroxy-2,3,4,5-tetrahydrodipicolinate + NADH + H+ (R04198, EC 1.17.1.8). Catalysed by 4-hydroxy-tetrahydrodipicolinate reductase: dapB (NCTC10296_00362).
  2,3,4,5-Tetrahydrodipicolinate <=> (2S,4S)-4-Hydroxy-2,3,4,5-tetrahydrodipicolinate. 2,3,4,5-Tetrahydrodipicolinate + NADP+ + H2O <=> (2S,4S)-4-Hydroxy-2,3,4,5-tetrahydrodipicolinate + NADPH + H+ (R04199, EC 1.17.1.8). Catalysed by 4-hydroxy-tetrahydrodipicolinate reductase: dapB.
  2-Bromomaleylacetate <=> 2-Maleylacetate. 2-Bromomaleylacetate + NADH + H+ <=> 2-Maleylacetate + NAD+ + Bromide (R07781, EC 1.3.1.32). Catalysed by maleylacetate reductase: tfdF.
  2,3,4,5-Tetrahydrodipicolinate <=> N-Succinyl-2-L-amino-6-oxoheptanedioate. Succinyl-CoA + 2,3,4,5-Tetrahydrodipicolinate + H2O <=> CoA + N-Succinyl-2-L-amino-6-oxoheptanedioate (R04365, EC 2.3.1.117). Catalysed by 2,3,4,5-tetrahydropyridine-2,6-dicarboxylate N-succinyltransferase: dapD (NCTC10296_00366).
  N-Succinyl-LL-2,6-diaminoheptanedioate <=> N-Succinyl-2-L-amino-6-oxoheptanedioate. N-Succinyl-LL-2,6-diaminoheptanedioate + 2-Oxoglutarate <=> N-Succinyl-2-L-amino-6-oxoheptanedioate + L-Glutamate (R04475, EC 2.6.1.17). Catalysed by acetylornithine/N-succinyldiaminopimelate aminotransferase: argD (NCTC10296_02024); N-succinyldiaminopimelate aminotransferase: dapL (NCTC10296_01861).
  3-Sulfocatechol <=> 2-Hydroxymuconate. 3-Sulfocatechol + Oxygen + H2O <=> 2-Hydroxymuconate + Sulfite (R07795, EC 1.13.11.2). Catalysed by catechol 2,3-dioxygenase: xylE.
  Chloroacetaldehyde <=> Chloroacetic acid. Chloroacetaldehyde + NAD+ + H2O <=> Chloroacetic acid + NADH + H+ (R05286, EC 1.2.1.3). Catalysed by aldehyde dehydrogenase (NAD+): aldA_1, aldA_3.
  trans-3-Chloro-2-propene-1-ol <=> trans-3-Chloroallyl aldehyde. trans-3-Chloro-2-propene-1-ol + NAD+ <=> trans-3-Chloroallyl aldehyde + NADH + H+ (R05233, EC 1.1.1.1). Catalysed by alcohol dehydrogenase: adhB_2.
  trans-3-Chloroallyl aldehyde <=> trans-3-Chloroacrylic acid. trans-3-Chloroallyl aldehyde + H2O <=> trans-3-Chloroacrylic acid + 2 H+ (R05237, EC 1.2.1.3). Catalysed by aldehyde dehydrogenase (NAD+): aldA_1, aldA_3.
  cis-3-Chloro-2-propene-1-ol <=> cis-3-Chloroallyl aldehyde. cis-3-Chloro-2-propene-1-ol + NAD+ <=> cis-3-Chloroallyl aldehyde + NADH + H+ (R05234, EC 1.1.1.1). Catalysed by alcohol dehydrogenase: adhB_2.
  cis-3-Chloroallyl aldehyde <=> cis-3-Chloroacrylic acid. cis-3-Chloroallyl aldehyde + H2O <=> cis-3-Chloroacrylic acid + 2 H+ (R05238, EC 1.2.1.3). Catalysed by aldehyde dehydrogenase (NAD+): aldA_1, aldA_3.
  3-Vinylcatechol <=> 2-Hydroxy-6-oxoocta-2,4,7-trienoate. 3-Vinylcatechol + Oxygen <=> 2-Hydroxy-6-oxoocta-2,4,7-trienoate (R05404, EC 1.13.11.2). Catalysed by catechol 2,3-dioxygenase: xylE.
  4-Chlorocatechol <=> 5-Chloro-2-hydroxymuconic semialdehyde. 4-Chlorocatechol + Oxygen <=> 5-Chloro-2-hydroxymuconic semialdehyde (R05406, EC 1.13.11.2). Catalysed by catechol 2,3-dioxygenase: xylE.
  2,5-Dichloro-4-oxohex-2-enedioate <=> 2-Chloro-3-oxoadipate. 2,5-Dichloro-4-oxohex-2-enedioate + 2 NADH + 2 H+ <=> 2-Chloro-3-oxoadipate + Hydrochloric acid + 2 NAD+ (R06848, EC 1.3.1.32). Catalysed by maleylacetate reductase: tfdF.
  1-Hydroxymethylnaphthalene <=> 1-Naphthaldehyde. 1-Hydroxymethylnaphthalene + NAD+ <=> 1-Naphthaldehyde + NADH + H+ (R06917, EC 1.1.1.1). Catalysed by alcohol dehydrogenase: adhB_2.
  (2-Naphthyl)methanol <=> 2-Naphthaldehyde. (2-Naphthyl)methanol + NAD+ <=> 2-Naphthaldehyde + NADH + H+ (R06927, EC 1.1.1.1). Catalysed by alcohol dehydrogenase: adhB_2.
  2-Phenylacetamide <=> Phenylacetic acid. 2-Phenylacetamide + H2O <=> Phenylacetic acid + Ammonia (R02540, EC 3.5.1.4). Catalysed by amidase: gatA_1.
  Benzamide <=> Benzoate. Benzamide + H2O <=> Benzoate + Ammonia (R05590, EC 3.5.1.4). Catalysed by amidase: gatA_1.
  2,3,5-Trichloromaleylacetate <=> 2,4-Dichloro-3-oxoadipate. 2,3,5-Trichloromaleylacetate + 2 NADH + 2 H+ <=> 2,4-Dichloro-3-oxoadipate + 2 NAD+ + Hydrochloric acid (R09137, EC 1.3.1.32). Catalysed by maleylacetate reductase: tfdF.
  2,3,5-Trichloromaleylacetate <=> 2,4-Dichloro-3-oxoadipate. 2,3,5-Trichloromaleylacetate + 2 NADPH + 2 H+ <=> 2,4-Dichloro-3-oxoadipate + 2 NADP+ + Hydrochloric acid (R09138, EC 1.3.1.32). Catalysed by maleylacetate reductase: tfdF.
  2-Chloro-5-methylmaleylacetate <=> 5-Methylmaleylacetate. 2-Chloro-5-methylmaleylacetate + NADH + H+ <=> 5-Methylmaleylacetate + NAD+ + Hydrochloric acid (R09223, EC 1.3.1.32). Catalysed by maleylacetate reductase: tfdF.
  5-Methylmaleylacetate <=> 2-Methyl-3-oxoadipate. 5-Methylmaleylacetate + NADH + H+ <=> 2-Methyl-3-oxoadipate + NAD+ (R09224, EC 1.3.1.32). Catalysed by maleylacetate reductase: tfdF.
  Ethanol <=> Acetaldehyde. Ethanol + Ubiquinone <=> Acetaldehyde + Ubiquinol (R09479, EC 1.1.5.5). Catalysed by alcohol dehydrogenase (quinone), cytochrome c subunit: adhB_1.

## Other genes on the map
  fdx_2 (NCTC10296_01942): ferredoxin [K04755]

Name of this pathway: Microbial metabolism in diverse environments - Neisseria canis
KEGG pathway nci01120

## Modules complete in this genome
  Pentose phosphate pathway (Pentose phosphate cycle) (M00004)
  Pentose phosphate pathway, oxidative phase, glucose-6P => ribulose-5P (M00006)
  Pentose phosphate pathway, non-oxidative phase, fructose-6P => ribose-5P (M00007)
  Entner-Doudoroff pathway, glucose-6P => glyceraldehyde-3P + pyruvate (M00008)
  Benzene degradation, benzene => catechol (M00548)
  Catechol meta-cleavage, catechol => acetyl-CoA / 4-methylcatechol => propanoyl-CoA (M00569)
  Phosphate acetyltransferase-acetate kinase pathway, acetyl-CoA => acetate (M00579)
  CAM (Crassulacean acid metabolism), dark (M00168)
